One subsystem of AGORA2 Escherichia coli P0302308 10, a genome-scale metabolic model of Escherichia coli P0302308 10, version 2.01: 3 reactions and 1 gene.

1. a-galactosidase (melibiose), EC 3.2.1.22
   Water + Melibiose => D-Galactose + D-glucose  (cytosol)
   Genes: ECP030230810_RS03255
   MetaNetX MNXR93706

2. a-galactosidase (stachyose), EC 3.2.1.22
   Water + Stachyose <=> D-Galactose + Raffinose  (cytosol)
   Genes: ECP030230810_RS03255
   MetaNetX MNXR35877

3. Raffinose galactohydrolase, EC 3.2.1.22
   Water + Raffinose => D-Galactose + Sucrose  (cytosol)
   Genes: ECP030230810_RS03255
   MetaNetX MNXR32322

Subsystem: Plant polysaccharide degradation